Central Metabolism in an organism or community that the file does not name
Subsystem of B3M02 (sirno/niche_expansion_data), a genome-scale metabolic model of an organism or community that the file does not name. It holds 3 reactions and 5 genes.
The model file names no subsystems; reactions are grouped by the subsystem or pathway that their identifiers have in BiGG, VMH, KEGG or MetaCyc, so a group may be only a fragment of its pathway.

1. Gamma-hydroxybutyrate dehydrogenase (NADPH), EC 1.1.1.-, 1.1.1.
   H+ + NADPH + Succinic semialdehyde <-> Gamma-hydroxybutyrate + NADP+  (cytosol)
   Genes: SEED_fig_6666666_336701_peg_1342

2. Inositol 2-dehydrogenase, EC 1.1.1.18
   Myo-Inositol + NAD+ -> H+ + NADH + 2-Inosose  (cytosol)
   Genes: SEED_fig_6666666_336701_peg_1376 or SEED_fig_6666666_336701_peg_1379

3. 3-oxoacid CoA-transferase (Succinyl-CoA: acetoacetate), EC 2.8.3.5
   Acetoacetate + Succinyl-CoA -> Acetoacetyl-CoA + Succinate  (cytosol)
   Genes: SEED_fig_6666666_336701_peg_1369 or SEED_fig_6666666_336701_peg_1370 or (SEED_fig_6666666_336701_peg_1369 and SEED_fig_6666666_336701_peg_1370)

Genes: SEED_fig_6666666_336701_peg_1342, SEED_fig_6666666_336701_peg_1376, SEED_fig_6666666_336701_peg_1379, SEED_fig_6666666_336701_peg_1369, SEED_fig_6666666_336701_peg_1370